Organism: Bos taurus
Category: Metabolic

Steps
1. NADH + Dihydroxyacetone phosphate + Hydrogen Ion => NAD + Glycerol 3-phosphate; catalysed by Glycerol-3-phosphate dehydrogenase [NAD(+)], cytoplasmic (GPD1)
2. Glycerol 3-phosphate + cis-Vaccenoyl-CoA => Coenzyme A + LPA(18:1(11Z)/0:0); catalysed by Dihydroxyacetone phosphate acyltransferase (GNPAT)
3. Transport: LPA(18:1(11Z)/0:0) [Mitochondrial Outer Membrane] => LPA(18:1(11Z)/0:0) [Endoplasmic Reticulum Membrane]
4. Gondoyl-CoA + LPA(18:1(11Z)/0:0) => Coenzyme A + PA(18:1(11Z)/20:1(11Z)); catalysed by 1-acyl-sn-glycerol-3-phosphate acyltransferase alpha (AGPAT1)
5. Water + PA(18:1(11Z)/20:1(11Z)) => DG(18:1(11Z)/20:1(11Z)/0:0) + Phosphate; catalysed by Lipin 1 (LPIN1)
6. DG(18:1(11Z)/20:1(11Z)/0:0) + Eicosatetraenoyl-CoA => Coenzyme A + TG(18:1(11Z)/20:1(11Z)/20:4(8Z,11Z,14Z,17Z)); catalysed by Diacylglycerol O-acyltransferase 1 (DGAT1)

Linked pathways
Glycolysis via Dihydroxyacetone phosphate

Proteins
Glycerol-3-phosphate dehydrogenase [NAD(+)], cytoplasmic (GPD1, Q5EA88); Dihydroxyacetone phosphate acyltransferase (GNPAT, A4IF87); Lipin 1 (LPIN1, E1BPE8); Diacylglycerol O-acyltransferase 1 (DGAT1, Q8MK44); 1-acyl-sn-glycerol-3-phosphate acyltransferase alpha (AGPAT1, Q95JH2)

Metabolites
Coenzyme A; DG(18:1(11Z)/20:1(11Z)/0:0); Dihydroxyacetone phosphate; Eicosatetraenoyl-CoA; Glycerol 3-phosphate; Gondoyl-CoA; Hydrogen Ion; LPA(18:1(11Z)/0:0); NAD; NADH; PA(18:1(11Z)/20:1(11Z)); Phosphate; TG(18:1(11Z)/20:1(11Z)/20:4(8Z,11Z,14Z,17Z)); Water; cis-Vaccenoyl-CoA

Description
A triglyceride (TG, triacylglycerol, TAG, or triacylglyceride) is an ester derived from glycerol and three fatty acids. Triglycerides are the main constituents of body fat in humans and other animals, as well as vegetable fat. They are also present in the blood to enable the bidirectional transference of adipose fat and blood glucose from the liver, and are a major component of human skin oils (Wikipedia). De novo biosynthesis of triglycerides is also known as the phosphatidic acid pathway, and it is mainly associated with the liver and adipose tissue. All membrane-localized enzymes are coloured dark green in the image. First, dihydroxyacetone phosphate (or glycerone phosphate) from glycolysis is used by the cytosolic enzyme glycerol-3-phosphate dehydrogenase [NAD(+)] to synthesize sn-glycerol 3-phosphate. Second, the mitochondrial outer membrane enzyme glycerol-3-phosphate acyltransferase esterifies an acyl-group to the sn-1 position of sn-glycerol 3-phosphate to form 1-acyl-sn-glycerol 3-phosphate (lysophosphatidic acid or LPA). The next three steps are localized to the endoplasmic reticulum membrane. The enzyme 1-acyl-sn-glycerol-3-phosphate acyltransferase converts LPA into phosphatidic acid (1,2-diacyl-sn-glycerol 3-phosphate) by esterifying an acyl-group to the sn-2 position of the glycerol backbone. Next, magnesium-dependent phosphatidate phosphatase catalyzes the conversion of phosphatidic acid into diacylglycerol. Last, the enzyme diacylglycerol O-acyltransferase synthesizes triacylglycerol from diacylglycerol and a fatty acyl-CoA.

Pathway: De Novo Triacylglycerol Biosynthesis TG(18:1(11Z)/20:1(11Z)/20:4(8Z,11Z,14Z,17Z)) (SMP0074995, PW076011)